Plant polysaccharide degradation in Escherichia coli B799
Subsystem of AGORA2 Escherichia coli B799, a genome-scale metabolic model of Escherichia coli B799, version 2.01. It holds 6 reactions and 6 genes.

reaction | equation | compartment | EC | gene rule | PMID
UDP-apiose:apigenin 7-O-beta-D-glucoside 2-O-beta-D-apiofuranosyltransferase | Apigenin 7-O-beta-D-glucoside + UDP-apiose <=> Apigenin 7-O-[beta-D-apiosyl-(1->2)-beta-D-glucoside] + proton + UDP | cytosol | - | ESTG_RS02485 | -
ATP:L-arabinose 1-phosphotransferase | L-arabinose + ATP <=> ADP + beta-L-Arabinose 1-phosphate | cytosol | - | WP_000144052.1 or ESTG_RS11920 | -
a-galactosidase (melibiose) | Water + Melibiose => D-Galactose + D-glucose | cytosol | 3.2.1.22 | ESTG_RS10860 | -
a-galactosidase (stachyose) | Water + Stachyose <=> D-Galactose + Raffinose | cytosol | 3.2.1.22 | ESTG_RS10860 | -
Raffinose galactohydrolase | Water + Raffinose => D-Galactose + Sucrose | cytosol | 3.2.1.22 | ESTG_RS10860 | -
sucrose hydrolyzing enzyme | Water + Sucrose => D-Fructose + D-glucose | cytosol | 3.2.1.26 | WP_000649001.1 or ESTG_RS09785 | -